# Ascorbate and aldarate metabolism - Pseudomonas aeruginosa DK2
KEGG pathway pdk00053
Organism: Pseudomonas aeruginosa DK2 (Prokaryotes > Bacteria > other Gammaproteobacteria > Pseudomonas)
Derived from the reference map by orthology, which does not show that the pathway is active here.
Class: Metabolism > Carbohydrate metabolism

Reactions
- UDP-glucose => UDP-glucuronate. UDP-glucose + H2O + 2 NAD+ <=> UDP-glucuronate + 2 NADH + 2 H+ (R00286, EC 1.1.1.22). Catalysed by UDPglucose 6-dehydrogenase: PADK2_06570, PADK2_15535.
- D-Glucuronolactone <=> D-Glucarate. D-Glucuronolactone + NAD+ + 2 H2O <=> D-Glucarate + NADH + H+ (R02957, EC 1.2.1.3). Catalysed by aldehyde dehydrogenase (NAD+): PADK2_25985.
- 2,5-Dioxopentanoate <=> 2-Oxoglutarate. 2,5-Dioxopentanoate + NADP+ + H2O <=> 2-Oxoglutarate + NADPH + H+ (R00264, EC 1.2.1.26, 1.2.1.3). Catalysed by aldehyde dehydrogenase (NAD+): PADK2_25985; 2,5-dioxopentanoate dehydrogenase: PADK2_14570, PADK2_19385.
- L-Lyxonate => 2-Dehydro-3-deoxy-L-arabinonate. L-Lyxonate <=> 2-Dehydro-3-deoxy-L-arabinonate + H2O (R12761, EC 4.2.1.176). Catalysed by L-lyxonate dehydratase: PADK2_14580.
